SGB_006 (petemeng/metagenomics-best-practices): 4-sulfocatechol degradation
Organism: an organism or community that the file does not name
3 reactions and 7 genes.

reaction | equation | compartment | EC | gene rule | PMID
3-oxoadipate:NAD+ oxidoreductase | H+ + NADH + Maleylacetate → NAD + 3-Oxoadipate | cytosol | 1.3.1.32 | SGB_006__k141_14579_1 or SGB_006__k141_18916_3 or SGB_006__k141_37182_3 or SGB_006__k141_39141_5 or SGB_006__k141_42288_2 or SGB_006__k141_51712_1 or SGB_006__k141_51712_3 | -
3-oxoadipate:NADP+ oxidoreductase | H+ + NADPH + Maleylacetate → NADP + 3-Oxoadipate | cytosol | 1.3.1.32 | SGB_006__k141_14579_1 or SGB_006__k141_18916_3 or SGB_006__k141_37182_3 or SGB_006__k141_39141_5 or SGB_006__k141_42288_2 or SGB_006__k141_51712_1 or SGB_006__k141_51712_3 | -
maleylacetate reductase | H+ + NADH + 5-Methylmaleylacetate → NAD + 2-Methyl-3-oxoadipate | cytosol | 1.3.1.32 | SGB_006__k141_14579_1 or SGB_006__k141_18916_3 or SGB_006__k141_37182_3 or SGB_006__k141_39141_5 or SGB_006__k141_42288_2 or SGB_006__k141_51712_1 or SGB_006__k141_51712_3 | -